SRR9220656.asm1 (Gibbons-Lab/2021_microbiome_course_data): Carbohydrates and related molecules
Organism: an organism or community that the file does not name
17 reactions and 13 genes.
The model file names no subsystems; reactions are grouped by the subsystem or pathway that their identifiers have in BiGG, VMH, KEGG or MetaCyc, so a group may be only a fragment of its pathway.

1. Aldehyde dehydrogenase  propanal  NAD (ALDD3)
   H2O + NAD+ + Propanal → 2 H+ + NADH + Propionate (n-C3:0)  (cytosol)
   Genes: k141_199_178

2. Aldehyde dehydrogenase  aminoacetaldehyde  NAD (ALDD31_1)
   Aminoacetaldehyde C2H5NO + H2O + NAD+ → Glycine + 2 H+ + NADH  (cytosol)
   Genes: k141_199_178

3. Aldehyde dehydrogenase  pentanal  NAD (ALDD5), EC 1.2.1.19, 1.2.1.24, 1.2.1.3
   H2O + NAD+ + Pentanal → 2 H+ + NADH + Pentanoate  (cytosol)
   Genes: k141_199_178

4. Aldehyde dehydrogenase  hexanal  NAD (ALDD6), EC 1.2.1.3, 1.2.1.36, 1.2.1.48, 1.2.1.5
   H2O + Hexanal + NAD+ → 2 H+ + Hexanoate (n-C6:0) + NADH  (cytosol)
   Genes: k141_199_178

5. Beta glucosidase  cellobiose (BG_CELLB), EC 3.2.1.21, 3.2.1.74
   Cellobiose + H2O → 2 D-Glucose  (extracellular space)
   Genes: k141_125_284 or k141_125_84

6. Beta glucosidase  methyl alpha D glucoside (BG_MADG), EC 3.2.1.21
   H2O + Alpha Methyl D glucoside → D-Glucose + Methanol  (extracellular space)
   Genes: k141_125_284

7. Beta glucosidase (BG_MBDG), EC 3.2.1.21
   H2O + Beta Methylglucoside → D-Glucose + Methanol  (extracellular space)
   Genes: k141_125_284

8. Galactarate dehydratase (GALCTD_1), EC 4.2.1.42
   D Galactarate → 5 Dehydro 4 deoxy D glucarate + H2O  (cytosol)
   Genes: k141_198_113

9. 5 dehydro 4 deoxyglucarate aldolase (GLCRAL_1), EC 4.1.2.20
   5 Dehydro 4 deoxy D glucarate → 2 Hydroxy 3 oxopropanoate + Pyruvate  (cytosol)

10. 2 hydroxy 3 oxopropionate reductase  NAD (HOXPRx), EC 1.1.1.60
   (R)-Glycerate + NAD+ ⇌ 2 Hydroxy 3 oxopropanoate + H+ + NADH  (cytosol)
   Genes: k141_198_110

11. Glucarate dehydratase (GLCRD_1), EC 4.2.1.40
   D-Glucarate → 5 Dehydro 4 deoxy D glucarate + H2O  (cytosol)
   Genes: k141_125_211

12. Glyoxalate carboligase (GLXCBL), EC 4.1.1.47
   2 Glyoxylate + H+ → 2 Hydroxy 3 oxopropanoate + CO2  (cytosol)
   Genes: k141_194_76

13. Inositol catabolic reactions  lumped (INSCR)
   2-Inosose + ATP → ADP + Dihydroxyacetone phosphate + 2 H+ + Malonate semialdehyde  (cytosol)
   Genes: k141_120_116 and k141_198_124

14. Methyl cis aconitase (MCA)
   2-Methylcitrate ⇌ Methylisocitrate  (cytosol)
   Genes: k141_199_153

15. B phosphoglucomutase (PGMT_B), EC 5.4.2.6
   Beta D glucose 6 phosphate ⇌ Beta D Glucose 1 phosphate  (cytosol)
   Genes: k141_57_172

16. Salicin 6 phosphate glucohydrolase (S6PG), EC 3.2.1.86
   H2O + Salicin 6-phosphate → 2 Hydroxymethyl phenol + D-Glucose 6-phosphate  (cytosol)
   Genes: k141_125_84 or k141_142_123 or (k141_125_84 and k141_142_123)

17. Tartrate decarboxylase (TARTDC), EC 4.1.1.73
   H+ + L-tartrate → CO2 + (R)-Glycerate  (cytosol)
   Genes: k141_142_187